Path2Models BMID000000142639: Glycolysis / Gluconeogenesis
Organism: Chlamydia trachomatis L3/404/LN
27 reactions and 31 genes.
The model assigns no subsystems; reactions are grouped by the KEGG pathway of their KEGG reaction, so a group may be only a fragment of its pathway. Arrows are two-way because the pipeline did not curate directions.

reaction | equation | compartment | EC | gene rule | PMID
MNXR2549_i: D-glyceraldehyde-3-phosphate:NAD+ oxidoreductase (phosphorylating) | H(+) + NADH(2-) + 3-phosphonato-D-glyceroyl phosphate(4-) ⇌ D-glyceraldehyde 3-phosphate + NAD(+) + phosphate | intracellular | 1.2.1.12, 1.2.1.13, 1.2.1.59 | L3404_00532 | -
MNXR5115_i: D-glyceraldehyde-3-phosphate aldose-ketose-isomerase | glycerone phosphate ⇌ D-glyceraldehyde 3-phosphate | intracellular | 5.3.1.1 | L3404_00338 or MetaCyc_GJU4_346_MONOMER | -
MNXR2550_i: D-glyceraldehyde-3-phosphate:NADP+ oxidoreductase (phosphorylating) | H(+) + 3-phosphonato-D-glyceroyl phosphate(4-) + NADPH ⇌ NADP(+) + D-glyceraldehyde 3-phosphate + phosphate | intracellular | 1.2.1.13, 1.2.1.59 | L3404_00532 or MetaCyc_GJU4_536_MONOMER | -
MNXR2184_i: D-fructose-1,6-bisphosphate D-glyceraldehyde-3-phosphate-lyase (glycerone-phosphate-forming) | D-fructofuranose 1,6-bisphosphate(4-) ⇌ D-glyceraldehyde 3-phosphate + glycerone phosphate | intracellular | 4.1.2.13 | MetaCyc_GJU4_226_MONOMER | -
MNXR6972_i: D-glyceraldehyde 3-phosphate:NADP+ oxidoreductase | H2O + NADP(+) + D-glyceraldehyde 3-phosphate ⇌ 2 H(+) + 3-phospho-D-glycerate + NADPH | intracellular | 1.2.1.9 | MetaCyc_GJU4_536_MONOMER | -
MNXR4195_i: 2-Phospho-D-glycerate 2,3-phosphomutase | 3-phospho-D-glycerate ⇌ 2-phospho-D-glycerate | intracellular | 5.4.2.1, 5.4.2.4 | L3404_00762 or MetaCyc_GJU4_763_MONOMER | -
MNXR1898_i: 2-phospho-D-glycerate hydro-lyase (phosphoenolpyruvate-forming) | H2O + phosphoenolpyruvate ⇌ 2-phospho-D-glycerate | intracellular | 4.2.1.11 | L3404_00615 or MetaCyc_GJU4_618_MONOMER | -
MNXR4189_i: ATP:3-phospho-D-glycerate 1-phosphotransferase | 3-phosphonato-D-glyceroyl phosphate(4-) + ADP ⇌ 3-phospho-D-glycerate + ATP | intracellular | 2.7.2.3 | L3404_00732 or MetaCyc_GJU4_733_MONOMER | -
MNXR60456_i: enzyme N6-(dihydrolipoyl)lysine:NAD+ oxidoreductase | H(+) + NADH(2-) + Enzyme N6-(lipoyl)lysine ⇌ dihydrolipoylprotein + NAD(+) | intracellular | 1.8.1.4 | L3404_00585 or L3404_00056 or L3404_00057 or L3404_00415 or L3404_00352 or L3404_00250 or L3404_00251 or L3404_00252 | -
MNXR15075_i: acetyl-CoA:enzyme N6-(dihydrolipoyl)lysine S-acetyltransferase | dihydrolipoylprotein + acetyl-CoA(4-) ⇌ CoA + [Dihydrolipoyllysine-residue acetyltransferase] S-acetyldihydrolipoyllysine | intracellular | 2.3.1.12 | L3404_00252 or L3404_00250 or L3404_00251 or L3404_00585 | -
MNXR59470_i: R03270 | H(+) + [Dihydrolipoyllysine-residue acetyltransferase] S-acetyldihydrolipoyllysine + Thiamine diphosphate ⇌ 2-Hydroxyethyl-ThPP + Enzyme N6-(lipoyl)lysine | intracellular | 1.2.4.1 | L3404_00250 or L3404_00251 or L3404_00252 or L3404_00585 | -
MNXR59103_i: pyruvate:thiamin diphosphate acetaldehydetransferase (decarboxylating) | H(+) + H(+) + pyruvate + Thiamine diphosphate ⇌ CO(2) + 2-Hydroxyethyl-ThPP | intracellular | 1.2.4.1, 2.2.1.6, 4.1.1.1 | L3404_00250 or L3404_00251 or L3404_00252 or L3404_00585 or MetaCyc_GJU4_259_MONOMER or MetaCyc_GJU4_260_MONOMER or MetaCyc_GJU4_261_MONOMER | -
MNXR55831_i: GTP:oxaloacetate carboxy-lyase (adding GTP;phosphoenolpyruvate-forming) | H(+) + oxaloacetate + GTP ⇌ CO(2) + GDP(2-) + phosphoenolpyruvate | intracellular | 4.1.1.32 | L3404_00750 or MetaCyc_GJU4_751_MONOMER | -
MNXR57656_i: ITP:oxaloacetate carboxy-lyase (adding ITP; phosphoenolpyruvate-forming) | H(+) + CO(2) + phosphoenolpyruvate + IDP ⇌ ITP(3-) + oxaloacetate | intracellular | 4.1.1.32, 4.1.1.49 | L3404_00750 | -
MNXR4383_i: ATP:oxaloacetate carboxy-lyase (transphosphorylating;phosphoenolpyruvate-forming) | CO(2) + ADP + phosphoenolpyruvate ⇌ ATP + oxaloacetate | intracellular | 4.1.1.49 | L3404_00750 or MetaCyc_GJU4_751_MONOMER | -
MNXR56605_i: pyruvate:ferredoxin 2-oxidoreductase (CoA-acetylating) | H(+) + CO(2) + reduced ferredoxin + acetyl-CoA(4-) ⇌ CoA + oxidized ferredoxin + pyruvate | intracellular | 1.2.7.-, 1.2.7.1 | L3404_00250 or L3404_00251 or L3404_00252 or L3404_00585 | -
MNXR4545_i: ATP:pyruvate 2-O-phosphotransferase | pyruvate + ATP ⇌ H(+) + ADP + phosphoenolpyruvate | intracellular | 2.7.1.40 | L3404_00343 or L3404_00526 or MetaCyc_GJU4_351_MONOMER | -
MNXR3215_i: (S)-Lactate:NAD+ oxidoreductase | H(+) + NADH(2-) + pyruvate ⇌ (S)-lactate + NAD(+) | intracellular | 1.1.1.27 | - | -
MNXR39694_i: ATP:D-fructose-6-phosphate 1-phosphotransferase | H(+) + D-fructofuranose 1,6-bisphosphate(4-) + ADP ⇌ ATP + beta-D-fructofuranose 6-phosphate(2-) | intracellular | 2.7.1.11 | L3404_00206 | -
MNXR35757_i: alpha-D-Glucose 6-phosphate ketol-isomerase | beta-D-fructofuranose 6-phosphate(2-) ⇌ alpha-D-glucose 6-phosphate(2-) | intracellular | 5.3.1.9 | L3404_00392 or MetaCyc_GJU4_399_MONOMER | -
MNXR6501_i: alpha-D-Glucose 6-phosphate ketol-isomerase | alpha-D-glucose 6-phosphate(2-) ⇌ beta-D-glucose 6-phosphate(2-) | intracellular | 5.1.3.15, 5.3.1.9 | L3404_00392 | -
MNXR31472_i: D-glucose-6-phosphate aldose-ketose-isomerase | beta-D-fructofuranose 6-phosphate(2-) ⇌ beta-D-glucose 6-phosphate(2-) | intracellular | 5.3.1.9 | L3404_00392 or MetaCyc_GJU4_399_MONOMER | -
MNXR5673_i: ATP:beta-D-glucose 6-phosphotransferase | H(+) + beta-D-glucose 6-phosphate(2-) + ADP ⇌ beta-D-glucose + ATP | intracellular | 2.7.1.1, 2.7.1.2 | - | -
MNXR6549_i: D-glucose 1-epimerase | beta-D-glucose ⇌ alpha-D-glucose | intracellular | 5.1.3.3 | - | -
MNXR34277_i: alpha-D-Glucose 1-phosphate 1,6-phosphomutase | alpha-D-glucose 6-phosphate(2-) ⇌ alpha-D-glucose 1-phosphate(2-) | intracellular | 5.4.2.10, 5.4.2.2, 5.4.2.5, 5.4.2.6, 5.4.2.8 | MetaCyc_GJU4_309_MONOMER | -
MNXR39683_i: D-Fructose-1,6-bisphosphate 1-phosphohydrolase | H2O + D-fructofuranose 1,6-bisphosphate(4-) ⇌ beta-D-fructofuranose 6-phosphate(2-) + phosphate | intracellular | 3.1.3.11 | L3404_00206 | -
MNXR39702_i: ADP:D-fructose-6-phosphate 1-phosphotransferase | H(+) + AMP + D-fructofuranose 1,6-bisphosphate(4-) ⇌ ADP + beta-D-fructofuranose 6-phosphate(2-) | intracellular | 2.7.1.146 | L3404_00206 | -

Genes: L3404_00250, L3404_00251, L3404_00252, L3404_00585, MetaCyc_GJU4_259_MONOMER, MetaCyc_GJU4_260_MONOMER, MetaCyc_GJU4_261_MONOMER, L3404_00343, L3404_00526, MetaCyc_GJU4_351_MONOMER, L3404_00615, MetaCyc_GJU4_618_MONOMER, L3404_00762, MetaCyc_GJU4_763_MONOMER, L3404_00532, L3404_00338, MetaCyc_GJU4_346_MONOMER, L3404_00206, L3404_00392, MetaCyc_GJU4_399_MONOMER, L3404_00056, L3404_00057, L3404_00415, L3404_00352, L3404_00732, MetaCyc_GJU4_733_MONOMER, L3404_00750, MetaCyc_GJU4_751_MONOMER, MetaCyc_GJU4_536_MONOMER, MetaCyc_GJU4_309_MONOMER, MetaCyc_GJU4_226_MONOMER